1896977.0 (lanl/friendlyNets): Reactions with no subsystem (part 2 of 2)
Organism: Clostridium sp. 26_21
222 reactions and 133 genes.

- 1-anteisopentadecanoyl-sn-glycerol 3-phosphate + fa4coa -> CoA + H+ + 1,2-dianteisopentadecanoyl-sn-glycerol 3-phosphate in the cytosol. anteisopentadecanoyl-1-acylglycerol-3-phosphate O-acyltransferase (EC 2.3.1.51), encoded by OKZ56235.1.
- 1,2-dianteisopentadecanoyl-sn-glycerol 3-phosphate + CTP -> PPi + H+ + CDP-1,2-dianteisopentadecanoylglycerol in the cytosol. anteisopentadecanoyl-phosphatidate cytidylyltransferase (EC 2.7.7.41), encoded by OKZ56494.1.
- 1,2-Dianteisopentadecanoyl-sn-glycerol + ATP <-> ADP + 1,2-dianteisopentadecanoyl-sn-glycerol 3-phosphate in the cytosol. anteisopentadecanoyl-Diacylglycerol kinase (EC 2.7.1.107), encoded by OKZ56944.1.
- L-Lactate + Ubiquinone-8 -> Ubiquinol-8 + Pyruvate in the cytosol. lactate oxidation (EC 1.1.2.3), encoded by OKZ57693.1.
- UTP + Pyruvate -> UDP + Phosphoenolpyruvate + H+ in the cytosol. UTP:pyruvate 2-O-phosphotransferase (EC 2.7.1.40), encoded by OKZ56279.1.
- Reducedferredoxin + CO2 + Acetyl-CoA + H+ <-> Oxidizedferredoxin + CoA + Pyruvate in the cytosol. pyruvate ferredoxin oxidoreductase (EC 1.2.7.1), encoded by OKZ57318.1 or OKZ57319.1 or OKZ57317.1 or OKZ57320.1.
- Pyruvate + CTP -> Phosphoenolpyruvate + H+ + CDP in the cytosol. CTP:pyruvate 2-O-phosphotransferase (EC 2.7.1.40), encoded by OKZ56279.1.
- H2O + ATP + CO2 + Pyruvate -> ADP + Phosphate + Oxaloacetate + 2 H+ in the cytosol. pyruvate carboxylase, no gene assigned.
- 1,2-Diisopentadecanoyl-sn-glycerol + ATP <-> 1,2-diisopentadecanoyl-sn-glycerol 3-phosphate + ADP in the cytosol. isopentadecanoyl-Diacylglycerol kinase (EC 2.7.1.107), encoded by OKZ56944.1.
- CTP + 1,2-diisopentadecanoyl-sn-glycerol 3-phosphate -> PPi + H+ + CDP-1,2-diisopentadecanoylglycerol in the cytosol. isopentadecanoyl-phosphatidate cytidylyltransferase (EC 2.7.7.41), encoded by OKZ56494.1.
- Anteisopentadecanoyllipoteichoic acid (n=24), linked, unsubstituted + 24 UDP-N-acetylglucosamine <-> Anteisopentadecanoyllipoteichoic acid (n=24), linked, N-acetyl-D-glucosamine + 24 UDP in the cytosol. anteisopentadecanoyl-lipoteichoic acid synthesis (n=24), linked, N-acetylglucosamine substituted (EC 2.7.8.-), encoded by OKZ56224.1.
- 8-methyl-trans-dec-2-enoyl-ACP + NADH + H+ -> 8-methyl-decanoyl-ACP + NAD in the cytosol. 8-methyl-trans-dec-2-enoyl-ACP:NAD+ oxidoreductase (A-specific) (EC 1.3.1.0), encoded by OKZ56191.1.
- strcoa + 1-octadecanoyl-sn-glycerol 3-phosphate + H+ -> 1,2-dioctadecanoyl-sn-glycerol 3-phosphate + CoA in the cytosol. stearoyl-1-acylglycerol-3-phosphate O-acyltransferase (EC 2.3.1.51), encoded by OKZ56235.1.
- CTP + 1,2-dioctadecanoyl-sn-glycerol 3-phosphate -> CDP-1,2-dioctadecanoylglycerol + PPi + H+ in the cytosol. CDP-diacylglycerol synthetase (n-C18:0) (EC 2.7.7.41), encoded by OKZ56494.1.
- L-Serine + CDP-1,2-dioctadecanoylglycerol -> CMP + 2 H+ + phosphatidylserine dioctadecanoyl in the cytosol. Phosphatidylserine syntase (n-C18:0) (EC 2.7.8.8), no gene assigned.
- phosphatidylserine dioctadecanoyl + 2 H+ -> CO2 + phosphatidylethanolamine dioctadecanoyl in the cytosol. Phosphatidylserine decarboxylase (n-C18:0) (EC 4.1.1.65), no gene assigned.
- 1,2-Diacyl-sn-glycerol dioctadec-11-enoyl + ATP <-> 1,2-dioctadec-11-enoyl-sn-glycerol 3-phosphate + ADP in the cytosol. diacylglycerol kinase (n-C18:1) (EC 2.7.1.107), encoded by OKZ56944.1.
- CTP + 1,2-dioctadec-11-enoyl-sn-glycerol 3-phosphate -> PPi + H+ + CDP-1,2-dioctadec-11-enoylglycerol in the cytosol. CDP-diacylglycerol synthetase (n-C18:1) (EC 2.7.7.41), encoded by OKZ56494.1.
- 1,2-Diacyl-sn-glycerol dihexadecanoyl + ATP -> 1,2-dihexadecanoyl-sn-glycerol 3-phosphate + ADP in the cytosol. diacylglycerol kinase (n-C16:0) (EC 2.7.1.107), encoded by OKZ56944.1.
- 14-methyl-trans-pentadec-2-enoyl-ACP + NADH + H+ -> 14-methyl-pentadecanoyl-ACP + NAD in the cytosol. 14-methyl-trans-pentadec-2-enoyl-ACP:NAD+ oxidoreductase (A-specific) (EC 1.3.1.0), encoded by OKZ56191.1.
- 10-methyl-trans-undec-2-enoyl-ACP + NADH + H+ -> 10-methyl-undecanoyl-ACP + NAD in the cytosol. 10-methyl-trans-undec-2-enoyl-ACP:NAD+ oxidoreductase (A-specific) (EC 1.3.1.0), encoded by OKZ56191.1.
- 6-methyl-trans-hept-2-enoyl-ACP + NADH + H+ -> 6-methyl-heptanoyl-ACP + NAD in the cytosol. 6-methyl-trans-hept-2-enoyl-ACP:NAD+ oxidoreductase (A-specific) (EC 1.3.1.0), encoded by OKZ56191.1.
- GMP + H+ + dATP <-> GDP + dADP in the cytosol. guanylate kinase (GMP:dATP), encoded by OKZ57038.1.
- 6-methyl-3-hydroxy-octanoyl-ACP <-> H2O + 6-methyl-trans-oct-2-enoyl-ACP in the cytosol. 6-methyl-3-hydroxy-octanoyl-ACP hydro-lyase (EC 4.2.1.0), encoded by OKZ56187.1.
- 6-methyl-trans-oct-2-enoyl-ACP + NADH + H+ -> 6-methyl-octanoyl-ACP + NAD in the cytosol. 6-methyl-trans-oct-2-enoyl-ACP:NAD+ oxidoreductase (A-specific) (EC 1.3.1.0), encoded by OKZ56191.1.
- -> RNA transcription in the cytosol. RNA transcription, encoded by OKZ56507.1 and OKZ56364.1 and OKZ56516.1 and OKZ56507.1 and OKZ57067.1 and OKZ57399.1.
- two linked disacharide pentapeptide and tetrapeptide murein units (uncrosslinked, middle of chain) + H2O <-> D-Alanine + two linked disacharide tetrapeptide murein units (uncrosslinked, middle of chain) in the cytosol. murein D,D-carboxypeptidase (murein5p4p) (periplasm) (EC 3.4.16.4), encoded by OKZ57136.1 or OKZ57114.1 or OKZ56419.1 or OKZ57289.1 or OKZ57778.1.
- UDP-N-acetylmuramoyl-L-alanyl-D-gamma-glutamyl-meso-2,6-diaminopimelate-D-alanine + H2O <-> UDP-N-acetylmuramoyl-L-alanyl-D-gamma-glutamyl-meso-2-6-diaminopimelate + D-Alanine in the cytosol. UDP-N-acetylmuramoyl-L-alanyl-D-gamma-glutamyl-meso-2,6-diaminopimelate-D-alanine L,D-carboxypeptidase, encoded by OKZ57391.1.
- two disacharide linked murein units, pentapeptide crosslinked tetrapeptide (A2pm->D-ala) (middle of chain) + H2O <-> D-Alanine + two disacharide linked murein units, tetrapeptide corsslinked tetrapeptide (A2pm->D-ala) (middle of chain) in the cytosol. murein D,D-carboxypeptidase (murein5px4p) (periplasm) (EC 3.4.16.4), encoded by OKZ57136.1 or OKZ57114.1 or OKZ56419.1 or OKZ57289.1 or OKZ57778.1.
- 45 ATP + 45 D-Alanine + Prenol-45n teichoic acid -> 45 PPi + 45 AMP + 90 H+ + Prenol-45n teichoic acid-alanine substituted in the cytosol. D-alanine-poly(phosphoribitol) ligase (EC 6.1.1.13), no gene assigned.
- 24 ATP + 24 D-Alanine + Stearoyllipoteichoic acid (n=24), linked, unsubstituted -> 24 PPi + 24 AMP + 48 H+ + Stearoyllipoteichoic acid (n=24), linked, D-alanine substituted in the cytosol. stearoyl-lipoteichoic acid synthesis (n=24), unlinked, D-alanine substituted, no gene assigned.
- two disacharide linked murein units, tetrapeptide corsslinked tetrapeptide (A2pm->D-ala) (middle of chain) + H2O <-> two linked disacharide tetrapeptide murein units (uncrosslinked, middle of chain) in the cytosol. murein D,D-endopeptidase (murein4px4p) (periplasm), encoded by OKZ57136.1 or OKZ57114.1 or OKZ56419.1 or OKZ57289.1 or OKZ57778.1.
- (R)-3-hydroxy-cis-vacc-11-enoyl-[acyl-carrier protein] <-> trans-3-cis-11-vacceoyl-[acyl-carrier protein] + H2O in the cytosol. 3-hydroxyacyl-[acyl-carrier-protein] dehydratase (n-C18:1) (EC 4.2.1.61), encoded by OKZ56187.1.
- Ala-Leu + H2O -> L-Leucine + L-Alanine in the cytosol. aminopeptidase (EC 3.4.13.18), encoded by OKZ57722.1 or OKZ56774.1.
- fa12 + ATP + CoA -> fa12coa + PPi + AMP in the cytosol. FACOAL170(anteiso) (EC 6.2.1.3), encoded by OKZ56769.1 or OKZ57647.1 or OKZ56181.1.
- 1-anteisoheptadecanoyl-sn-glycerol 3-phosphate + fa12coa -> CoA + H+ + 1,2-dianteisoheptadecanoyl-sn-glycerol 3-phosphate in the cytosol. anteisoheptadecanoyl-1-acylglycerol-3-phosphate O-acyltransferase (EC 2.3.1.51), encoded by OKZ56235.1.
- -> Protein biosynthesis in the cytosol. Protein biosynthesis, encoded by OKZ56498.1 or OKZ57480.1 or OKZ56501.1 or (OKZ56962.1 and OKZ56760.1 and OKZ57072.1 and OKZ56308.1 and OKZ56906.1 and OKZ56499.1 and OKZ56262.1 and OKZ57704.1 and OKZ56274.1 and OKZ57392.1 and OKZ57477.1 and OKZ56272.1 and OKZ57562.1 and OKZ57455.1 and OKZ57725.1 and OKZ57577.1 and OKZ56491.1 and OKZ56266.1 and OKZ56278.1 and OKZ57561.1 and OKZ56263.1 and OKZ56257.1 and OKZ57655.1 and OKZ57578.1 and OKZ56258.1 and OKZ57137.1 and OKZ57046.1 and OKZ56964.1 and OKZ56269.1 and OKZ57657.1 and OKZ57256.1 and OKZ57483.1 and OKZ57020.1 and OKZ56260.1 and OKZ56271.1 and OKZ56175.1 and OKZ56276.1 and OKZ56259.1 and OKZ56464.1 and OKZ56504.1 and OKZ57632.1 and OKZ56265.1 and OKZ56909.1 and OKZ56222.1 and OKZ56268.1 and OKZ56477.1 and OKZ56500.1 and OKZ56273.1 and OKZ57645.1 and OKZ56309.1 and OKZ56250.1 and OKZ57724.1 and OKZ56370.1 and OKZ57355.1 and OKZ57733.1 and OKZ56275.1 and OKZ57775.1 and OKZ57727.1 and OKZ56434.1 and OKZ57769.1 and OKZ56371.1 and OKZ57354.1 and OKZ57726.1 and OKZ56264.1 and OKZ56425.1 and OKZ56267.1 and OKZ56270.1).
- GDP-L-rhamnose + NADP <-> GDP-4-oxo-L-rhamnose + NADPH + H+ in the cytosol. dTDP-6-deoxy-L-mannose:NADP+ 4-oxidoreductase (EC 1.1.1.133), encoded by OKZ57087.1.
- N-Acetyl-D-glucosamine(anhydrous)N-Acetylmuramyl-tripeptide + H2O <-> L-alanine-D-glutamate-meso-2,6-diaminoheptanedioate + N-Acetyl-D-glucosamine(anhydrous)N-Acetylmuramic acid in the cytosol. N-Acetyl-D-glucosamine(anhydrous)N-Acetylmuramyl-tripeptide amidase, encoded by OKZ57772.1.
- 1,6-anhydrous-N-Acetylmuramyl-tripeptide + H2O <-> 1,6-anhydrous-N-Acetylmuramate + L-alanine-D-glutamate-meso-2,6-diaminoheptanedioate in the cytosol. anhydrous-N-Acetylmuramyl-tripeptide amidase, encoded by OKZ57772.1.
- 1,6-anhydrous-N-Acetylmuramyl-tetrapeptide + H2O <-> L-alanine-D-glutamate-meso-2,6-diaminoheptanedioate-D-alanine + 1,6-anhydrous-N-Acetylmuramate in the cytosol. anhydrous-N-Acetylmuramyl-tetrapeptide amidase, encoded by OKZ57772.1.
- N-Acetyl-D-glucosamine(anhydrous)N-Acetylmuramyl-tetrapeptide + H2O <-> L-alanine-D-glutamate-meso-2,6-diaminoheptanedioate-D-alanine + N-Acetyl-D-glucosamine(anhydrous)N-Acetylmuramic acid in the cytosol. N-Acetyl-D-glucosamine(anhydrous)N-Acetylmuramyl-tetrapeptide amidase, encoded by OKZ57772.1.
- 1,2-Diisohexadecanoyl-sn-glycerol + ATP -> ADP + 1,2-diisohexadecanoyl-sn-glycerol 3-phosphate in the cytosol. isohexadecanoyl-Diacylglycerol kinase (EC 2.7.1.107), encoded by OKZ56944.1.
- 2-Acyl-sn-glycero-3-phosphoglycerol tetradec-7-enoyl + H2O -> H+ + Glycerophosphoglycerol + tetradecenoate in the cytosol. Lysophospholipase L2 (2-acylglycerophosphoglycerol, n-C14:1) (EC 3.1.1.5), encoded by OKZ57295.1.
- 1,2-Diacyl-sn-glycerol dioctadecanoyl + ATP -> ADP + 1,2-dioctadecanoyl-sn-glycerol 3-phosphate in the cytosol. diacylglycerol kinase (n-C18:0) (EC 2.7.1.107), encoded by OKZ56944.1.
- Octadecenoyl-ACP + H+ + 1-octadec-11-enoyl-sn-glycerol 3-phosphate -> ACP + 1,2-dioctadec-11-enoyl-sn-glycerol 3-phosphate in the cytosol. 1-octadec-7-enoyl-sn-glycerol 3-phosphate O-acyltransferase (n-C18:1) (EC 2.3.1.51), encoded by OKZ56235.1.
- 11-methyl-trans-dodec-2-enoyl-ACP + NADH + H+ -> 11-methyl-dodecanoyl-ACP + NAD in the cytosol. 11-methyl-trans-dodec-2-enoyl-ACP:NAD+ oxidoreductase (A-specific) (EC 1.3.1.0), encoded by OKZ56191.1.
- 13-methyl-3-hydroxy-tetra-decanoyl-ACP <-> H2O + 13-methyl-trans-tetra-dec-2-enoyl-ACP in the cytosol. 13-methyl-3-hydroxy-tetra-decanoyl-ACP hydro-lyase (EC 4.2.1.0), encoded by OKZ56187.1.
- 13-methyl-trans-tetra-dec-2-enoyl-ACP + NADH + H+ -> 13-methyl-tetra-decanoyl-ACP + NAD in the cytosol. 13-methyl-trans-tetra-dec-2-enoyl-ACP:NAD+ oxidoreductase (A-specific) (EC 1.3.1.0), encoded by OKZ56191.1.
- 1,2-Diisoheptadecanoyl-sn-glycerol + ATP <-> ADP + 1,2-diisoheptadecanoyl-sn-glycerol 3-phosphate in the cytosol. isoheptadecanoyl-Diacylglycerol kinase (EC 2.7.1.107), encoded by OKZ56944.1.
- CTP + 1,2-diisoheptadecanoyl-sn-glycerol 3-phosphate -> PPi + H+ + CDP-1,2-diisoheptadecanoylglycerol in the cytosol. isoheptadecanoyl-phosphatidate cytidylyltransferase (EC 2.7.7.41), encoded by OKZ56494.1.
- R-3-Hydroxyoctadecanoyl-acyl-carrierprotein- <-> trans-octadec-2-enoyl-[acyl-carrier protein] + H2O in the cytosol. 3-hydroxyacyl-[acyl-carrier-protein] dehydratase (n-C18:0) (EC 4.2.1.61), encoded by OKZ56187.1.
- NADH + H+ + trans-octadec-2-enoyl-[acyl-carrier protein] <-> NAD + Octadecanoyl-ACP in the cytosol. enoyl-[acyl-carrier-protein] reductase (NADH) (n-C18:0) (EC 1.3.1.9), encoded by OKZ56191.1.
- Octadecanoyl-ACP + 2 H+ + 1-octadecanoyl-sn-glycerol 3-phosphate -> ACP + 1,2-dioctadecanoyl-sn-glycerol 3-phosphate in the cytosol. 1-octadecanoyl-sn-glycerol 3-phosphate O-acyltransferase (n-C18:0) (EC 2.3.1.51), encoded by OKZ56235.1.
- hexadecanoyl-acp + Malonyl-acyl-carrierprotein- -> CO2 + ACP + 3-Oxooctodecanoyl-ACP in the cytosol. 3-Oxooctodecanoyl-ACP:malonyl-[acyl-carrier-protein] C-acyltransferase (decarboxylating) (EC 2.3.1.0), encoded by OKZ56185.1.
- 3-Oxooctodecanoyl-ACP + NADPH + H+ <-> 3-Hydroxyoctodecanoyl-ACP + NADP in the cytosol. 3-Hydroxyoctodecanoyl-ACP:NADP+ oxidoreductase (EC 1.1.1.0), encoded by OKZ56184.1.
- 3-Hydroxyoctodecanoyl-ACP <-> trans-Octodec-2-enoyl-ACP + H2O in the cytosol. trans-Octodec-2-enoyl-ACP hydro-lyase (EC 4.2.1.0), encoded by OKZ56187.1.
- Isopentadecanoyllipoteichoic acid (n=24), linked, unsubstituted + 24 UDP-N-acetylglucosamine <-> Isopentadecanoyllipoteichoic acid (n=24), linked, N-acetyl-D-glucosamine + 24 UDP in the cytosol. isopentadecanoyl-lipoteichoic acid synthesis (n=24), linked, N-acetylglucosamine substituted (EC 2.7.8.-), encoded by OKZ56224.1.
- Menaquinone 8 + L-Lactate -> Menaquinol 8 + Pyruvate in the cytosol. L-Lactate dehydrogenase (menaquinone) (EC 1.1.2.3), encoded by OKZ57693.1.
- 9-methyl-3-hydroxy-decanoyl-ACP <-> 9-methyl-trans-dec-2-enoyl-ACP + H2O in the cytosol. 9-methyl-3-hydroxy-decanoyl-ACP hydro-lyase (EC 4.2.1.0), encoded by OKZ56187.1.
- NADH + H+ + 9-methyl-trans-dec-2-enoyl-ACP -> 9-methyl-decanoyl-ACP + NAD in the cytosol. 9-methyl-trans-dec-2-enoyl-ACP:NAD+ oxidoreductase (A-specific) (EC 1.3.1.0), encoded by OKZ56191.1.
- 2-Acyl-sn-glycero-3-phosphoethanolamine tetradec-7-enoyl + H2O -> H+ + Glycerophosphoethanolamine + tetradecenoate in the cytosol. Lysophospholipase L2 (2-acylglycerophosphoethanolamine, n-C14:1) (EC 3.1.1.5), encoded by OKZ57295.1.
- 10-methyl-trans-dodec-2-enoyl-ACP + NADH + H+ -> 10-methyl-dodecanoyl-ACP + NAD in the cytosol. 10-methyl-trans-dodec-2-enoyl-ACP:NAD+ oxidoreductase (A-specific) (EC 1.3.1.0), encoded by OKZ56191.1.
- fa1 + ATP + CoA -> PPi + AMP + fa1coa in the cytosol. FACOAL140(ISO) (EC 6.2.1.3), encoded by OKZ56769.1 or OKZ57647.1 or OKZ56181.1.
- fa1coa + 1-isotetradecanoyl-sn-glycerol 3-phosphate -> CoA + H+ + 1,2-diisotetradecanoyl-sn-glycerol 3-phosphate in the cytosol. isotetradecanoyl-1-acylglycerol-3-phosphate O-acyltransferase (EC 2.3.1.51), encoded by OKZ56235.1.
- 1,2-diisotetradecanoyl-sn-glycerol 3-phosphate + CTP -> CDP-1,2-diisotetradecanoylglycerol + PPi + H+ in the cytosol. isotetradecanoyl-phosphatidate cytidylyltransferase (EC 2.7.7.41), encoded by OKZ56494.1.
- 1,2-Diisotetradecanoyl-sn-glycerol + ATP <-> ADP + 1,2-diisotetradecanoyl-sn-glycerol 3-phosphate in the cytosol. isotetradecanoyl-Diacylglycerol kinase (EC 2.7.1.107), encoded by OKZ56944.1.
- 4-methyl-trans-pent-2-enoyl-ACP + NADH + H+ -> 4-methyl-pentanoyl-ACP + NAD in the cytosol. 4-methyl-trans-pent-2-enoyl-ACP:NAD+ oxidoreductase (A-specific) (EC 1.3.1.0), encoded by OKZ56191.1.
- 12-methyl-trans-tridec-2-enoyl-ACP + NADH + H+ -> 12-methyl-tridecanoyl-ACP + NAD in the cytosol. 12-methyl-trans-tridec-2-enoyl-ACP:NAD+ oxidoreductase (A-specific) (EC 1.3.1.0), encoded by OKZ56191.1.
- fa11 + ATP + CoA -> PPi + AMP + fa11coa in the cytosol. FACOAL170(ISO) (EC 6.2.1.3), encoded by OKZ56769.1 or OKZ57647.1 or OKZ56181.1.
- fa11coa + 1-isoheptadecanoyl-sn-glycerol 3-phosphate -> 1,2-diisoheptadecanoyl-sn-glycerol 3-phosphate + CoA + H+ in the cytosol. isoheptadecanoyl-1-acylglycerol-3-phosphate O-acyltransferase (EC 2.3.1.51), encoded by OKZ56235.1.
- H2O + H+ + L-2-Lysophosphatidylethanolamine -> Glycerophosphoethanolamine + ocdca in the cytosol. Lysophospholipase L1 (2-acylglycerophosphoethanolamine, n-C18:0) (periplasm) (EC 3.1.1.5), encoded by OKZ57295.1.
- D-glucose-6-phosphate <-> D-fructose-6-phosphate in the cytosol. D-glucose-6-phosphate aldose-ketose-isomerase (EC 5.3.1.9), encoded by OKZ57361.1.
- 14-methyl-trans-hexa-dec-2-enoyl-ACP + NADH + H+ -> 14-methyl-hexa-decanoyl-ACP + NAD in the cytosol. 14-methyl-trans-hexa-dec-2-enoyl-ACP:NAD+ oxidoreductase (A-specific) (EC 1.3.1.0), encoded by OKZ56191.1.
- fa3 + ATP + CoA -> PPi + AMP + fa3coa in the cytosol. FACOAL150(ISO) (EC 6.2.1.3), encoded by OKZ56769.1 or OKZ57647.1 or OKZ56181.1.
- fa3coa + 1-isopentadecanoyl-sn-glycerol 3-phosphate -> CoA + H+ + 1,2-diisopentadecanoyl-sn-glycerol 3-phosphate in the cytosol. isopentadecanoyl-1-acylglycerol-3-phosphate O-acyltransferase (EC 2.3.1.51), encoded by OKZ56235.1.
- Isohexadecanoyllipoteichoic acid (n=24), linked, unsubstituted + 24 UDP-N-acetylglucosamine <-> Isohexadecanoyllipoteichoic acid (n=24), linked, N-acetyl-D-glucosamine + 24 UDP in the cytosol. isohexadecanoyl-lipoteichoic acid synthesis (n=24), linked, N-acetylglucosamine substituted (EC 2.7.8.-), encoded by OKZ56224.1.
- 2-tetradec-7-enoyl-sn-glycerol 3-phosphate + H2O -> 2 H+ + Glycerol-3-phosphate + tetradecenoate in the cytosol. Lysophospholipase L2 (2-acylglycerophosphotidate, n-C14:1) (EC 3.1.1.5), encoded by OKZ57295.1.
- three disacharide linked murein units (tetrapeptide crosslinked tetrapeptide (A2pm->D-ala) & tetrapeptide corsslinked tetrapeptide (A2pm->D-ala)) (middle of chain) + H2O <-> three disacharide linked murein units (tetrapeptide crosslinked tetrapeptide (A2pm->D-ala), one uncrosslinked tetrapaptide) (middle of chain) in the cytosol. murein D,D-endopeptidase (murein4px4px4p) (periplasm), encoded by OKZ57136.1 or OKZ57114.1 or OKZ56419.1 or OKZ57289.1 or OKZ57778.1.
- Myristoyl-CoA + H+ + 1-tetradecanoyl-sn-glycerol 3-phosphate -> CoA + 1,2-ditetradecanoyl-sn-glycerol 3-phosphate in the cytosol. myristoyl-1-acylglycerol-3-phosphate O-acyltransferase (EC 2.3.1.51), encoded by OKZ56235.1.
- 1,2-Diacyl-sn-glycerol didodecanoyl + ATP -> ADP + 1,2-didodecanoyl-sn-glycerol 3-phosphate in the cytosol. diacylglycerol kinase (n-C12:0) (EC 2.7.1.107), encoded by OKZ56944.1.
- 4-methyl-trans-hex-2-enoyl-ACP + NADH + H+ -> 4-methyl-hexanoyl-ACP + NAD in the cytosol. 4-methyl-trans-hex-2-enoyl-ACP:NAD+ oxidoreductase (A-specific) (EC 1.3.1.0), encoded by OKZ56191.1.
- 8-methyl-trans-non-2-enoyl-ACP + NADH + H+ -> 8-methyl-nonanoyl-ACP + NAD in the cytosol. 8-methyl-trans-non-2-enoyl-ACP:NAD+ oxidoreductase (A-specific) (EC 1.3.1.0), encoded by OKZ56191.1.
- Glycogen + Phosphate <-> glycogen(n-1) + Glucose-1-phosphate in the cytosol. 1,4-alpha-glucan-branching enzyme, encoded by OKZ56763.1.
- Maltopentaose + Phosphate <-> Glucose-1-phosphate + Maltotetraose in the cytosol. Maltodextrin phosphorylase (maltopentaose), encoded by OKZ56763.1.
- Phosphate + Maltohexaose <-> Glucose-1-phosphate + Maltopentaose in the cytosol. Maltodextrin phosphorylase (maltohexaose), encoded by OKZ56763.1.
- AMP + Triphosphate <-> ADP + PPi in the cytosol. adenylate kinase (Inorganic triphosphate), encoded by OKZ57721.1.
- (R)-3-hydroxy-cis-myristol-7-eoyl-[acyl-carrier protein] <-> trans-3-cis-7-myristoleoyl-[acyl-carrier protein] + H2O in the cytosol. 3-hydroxyacyl-[acyl-carrier-protein] dehydratase (n-C14:1) (EC 4.2.1.61), encoded by OKZ56187.1.
- Myristoyllipoteichoic acid (n=24), linked, unsubstituted + 24 UDP-N-acetylglucosamine <-> Myristoyllipoteichoic acid (n=24), linked, N-acetyl-D-glucosamine + 24 UDP in the cytosol. myristoyl-lipoteichoic acid synthesis (n=24), linked, N-acetylglucosamine substituted (EC 2.7.8.-), encoded by OKZ56224.1.
- Isotetradecanoyllipoteichoic acid (n=24), linked, unsubstituted + 24 UDP-N-acetylglucosamine <-> Isotetradecanoyllipoteichoic acid (n=24), linked, N-acetyl-D-glucosamine + 24 UDP in the cytosol. isotetradecanoyl-lipoteichoic acid synthesis (n=24), linked, N-acetylglucosamine substituted (EC 2.7.8.-), encoded by OKZ56224.1.
- 5-methyl-trans-hex-2-enoyl-ACP + NADH + H+ -> 5-methyl-hexanoyl-ACP + NAD in the cytosol. 5-methyl-trans-hex-2-enoyl-ACP:NAD+ oxidoreductase (A-specific) (EC 1.3.1.0), encoded by OKZ56191.1.
- 1,2-Diacyl-sn-glycerol ditetradecanoyl + ATP -> ADP + 1,2-ditetradecanoyl-sn-glycerol 3-phosphate in the cytosol. diacylglycerol kinase (n-C14:0) (EC 2.7.1.107), encoded by OKZ56944.1.
- Maltose + Maltohexaose <-> Maltoheptaose + D-Glucose in the cytosol. Amylomaltase (maltohexaose) (EC 2.4.1.25), encoded by OKZ56878.1.
- 1,2-Diacyl-sn-glycerol dihexadec-9-enoyl + ATP -> ADP + 1,2-dihexadec-9-enoyl-sn-glycerol 3-phosphate in the cytosol. diacylglycerol kinase (n-C16:1) (EC 2.7.1.107), encoded by OKZ56944.1.
- 5-Hydroxyisourate + H2O -> CO2 + H+ + (R)-Allantoin in the cytosol. rxn04132, no gene assigned.
- H2O + 5-Hydroxyisourate -> Allantoin + CO2 + H+ in the cytosol. rxn04133, no gene assigned.
- Glyoxalate + NH3 -> Iminoglycine + H2O in the cytosol. RXN-13329, no gene assigned.
- all-trans-Heptaprenyl diphosphate + Isopentenyldiphosphate -> Farnesylfarnesylgeraniol + PPi + H+ in the cytosol. rxn12008 (EC 2.5.1.-), no gene assigned.
- Succinylbenzoyl-CoA -> CoA + 1-4-Dihydroxy-2-naphthoate in the cytosol. O-Succinylbenzoyl-CoA 1,4-dihydroxy-2-naphthoate-lyase (EC 4.1.3.36), no gene assigned.
- 30 UDP-N-acetyl-D-galactosamine + H2O + 30 UDP-glucose -> 30 UDP + 30 H+ + 30 UMP + tcam in the cytosol. TECA4S, no gene assigned.
- 2 O2 + H2S -> Sulfate + H+ in the cytosol. Hydrogen sulfide oxidation, no gene assigned.
- Dethiobiotin + H2O + ATP + 2 NAD + H2S -> 2 NADH + PPi + AMP + 3 H+ + BIOT in the cytosol. Biotin synthase, no gene assigned.
- UDP-glucose + 1,2-Diacyl-sn-glycerol dioctadecanoyl -> Monoglucosyl-1,2 distearoylglycerol + UDP in the cytosol. stearoyl-UDP-glucosyltransferase (monoglucosyl), no gene assigned.
- UDP-glucose + Monoglucosyl-1,2 distearoylglycerol -> UDP + Diglucosyl-1,2 distearoylglycerol in the cytosol. stearoyl-UDP-glucosyltransferase (diglucosyl), no gene assigned.
- 24 CDPglycerol + Diglucosyl-1,2 distearoylglycerol -> 24 CMP + 24 H+ + Stearoyllipoteichoic acid (n=24), linked, unsubstituted in the cytosol. stearoyl-lipoteichoic acid synthesis (n=24), linked, unsubstituted (EC 2.7.8.12), no gene assigned.
- Stearoyllipoteichoic acid (n=24), linked, unsubstituted + 24 UDP-N-acetylglucosamine <-> Stearoyllipoteichoic acid (n=24), linked, N-acetyl-D-glucosamine + 24 UDP in the cytosol. stearoyl-lipoteichoic acid synthesis (n=24), linked, N-acetylglucosamine substituted (EC 2.7.8.-), encoded by OKZ56224.1.
- 24 UDP-glucose + Stearoyllipoteichoic acid (n=24), linked, unsubstituted -> 24 UDP + Stearoyllipoteichoic acid (n=24), linked, glucose substituted in the cytosol. stearoyl-lipoteichoic acid synthesis (n=24), linked, glucose substituted (EC 2.4.1.52), no gene assigned.
- H2O + Adenosine 3-5-bisphosphate -> Phosphate + AMP in the cytosol. Adenosine 3',5'-bisphosphate 3'-phosphohydrolase (EC 3.1.3.7), no gene assigned.
- 45 CDPglycerol + N-Acetyl-beta-D-mannosaminyl-1,4-N-acetyl-D- glucosaminyldiphosphoundecaprenol -> 45 CMP + 45 H+ + Prenol-45n teichoic acid in the cytosol. CDP-glycerol:poly(glycerophosphate) glycerophosphotransferase (EC 2.7.8.12), no gene assigned.
- 45 UDP-glucose + Prenol-45n teichoic acid -> 45 UDP + Prenol-45n teichoic acid-glucose substituted in the cytosol. Poly(glycerol-phosphate) alpha-glucosyltransferase (EC 2.4.1.52), no gene assigned.
- Phosphate + Deoxyuridine -> Uracil + Ribose 1-phosphate in the cytosol. uridine phosphorylase, no gene assigned.
- NADP + Chlorophyll b -> NADPH + O2 + 7(1)-Hydroxychlorophyll a in the cytosol. RXN-7678, no gene assigned.
- H2CO3 + Holo-[carboxylase] + ATP -> Carboxybiotin-carboxyl-carrier protein + ADP + Phosphate + H+ in the cytosol. biotin-carboxyl-carrier-protein:carbon-dioxide ligase (ADP-forming) (EC 6.3.4.14), encoded by OKZ56186.1 and OKZ56188.1.
- Acetyl-CoA + Carboxybiotin-carboxyl-carrier protein -> Malonyl-CoA + Holo-[carboxylase] in the cytosol. Acetyl-CoA:carbon-dioxide ligase (ADP-forming) (EC 6.4.1.2), encoded by OKZ56190.1 and OKZ56189.1.